GCF_964248195.1 (pascalaldo/bigg_models_data): Inorganic Ion Transport and Metabolism
Organism: an organism or community that the file does not name
25 reactions and 19 genes.
The model file names no subsystems; reactions are grouped by the subsystem or pathway that their identifiers have in BiGG, VMH, KEGG or MetaCyc, so a group may be only a fragment of its pathway.

1. Calcium / sodium antiporter (1:1)
   Calcium [cytosol] + Sodium [periplasm] ⇌ Calcium [periplasm] + Sodium [cytosol]
   Genes: CLOINNGCF_964248195_19550
   Rhea 29255, 29256; MetaNetX MNXR96460

2. Cadmium (+2) transport in via permease (no H+)
   Cadmium [periplasm] → Cadmium [cytosol]
   Genes: CLOINNGCF_964248195_12585
   Rhea 28707, 28708; MetaNetX MNXR96499

3. Iron (II) transport via ABC system (periplasm)
   ATP [cytosol] + Fe2+ [periplasm] + H2O [cytosol] → ADP [cytosol] + Fe2+ [cytosol] + H+ [cytosol] + Phosphate [cytosol]
   Genes: CLOINNGCF_964248195_07085 or CLOINNGCF_964248195_16580
   MetaNetX MNXR99504

4. Iron (+2) transport in via permease (no H+)
   Fe2+ [periplasm] → Fe2+ [cytosol]
   Genes: CLOINNGCF_964248195_12585
   Rhea 28486, 28487; MetaNetX MNXR99505

5. Ferroxidase, EC 1.16.3.1
   4 Fe2+ + 4 H+ + O2 → 4 Iron (Fe3+) + 2 H2O  (periplasm)
   Rhea 11148, 11149; KEGG R00078; MetaNetX MNXR99561

6. Iron (III) transport via ABC system (periplasm to cytoplasm), EC 3.6.3.30
   ATP [cytosol] + Iron (Fe3+) [periplasm] + H2O [cytosol] → ADP [cytosol] + Iron (Fe3+) [cytosol] + H+ [cytosol] + Phosphate [cytosol]
   Genes: CLOINNGCF_964248195_13980
   Rhea 12332, 12333; MetaNetX MNXR99525

7. Hydrogen sulfide oxidation
   Hydrogen sulfide + 2 O2 → 2 H+ + Sulfate  (cytosol)
   Genes: none (spontaneous)
   MetaNetX MNXR100493

8. Magnesium (Mg+2) ABC transporter (ubtake, periplasm), EC 3.6.3.2
   ATP [cytosol] + H2O [cytosol] + Magnesium [periplasm] → ADP [cytosol] + H+ [cytosol] + Magnesium [cytosol] + Phosphate [cytosol]
   Genes: CLOINNGCF_964248195_07875
   Rhea 10260, 10261; MetaNetX MNXR101505

9. Manganese transport in via permease (no H+)
   Manganese [periplasm] → Manganese [cytosol]
   Genes: CLOINNGCF_964248195_12585
   Rhea 28699, 28700; MetaNetX MNXR101670

10. Manganese Mn2 transport via ABC system periplasm, EC 3.6.3.35
   ATP [cytosol] + H2O [cytosol] + Manganese [periplasm] → ADP [cytosol] + H+ [cytosol] + Manganese [cytosol] + Phosphate [cytosol]
   Genes: CLOINNGCF_964248195_04720
   Rhea 17365, 17366; MetaNetX MNXR101680

11. Ammonia reversible transport (periplasm)
   Ammonium [periplasm] ⇌ Ammonium [cytosol]
   Genes: none (spontaneous)
   Rhea 28747, 28748; MetaNetX MNXR101950

12. O2 transport via diffusion (periplasm)
   O2 [periplasm] ⇌ O2 [cytosol]
   Genes: none (spontaneous)
   MetaNetX MNXR102090

13. Phosphate transport via ABC system (uptake, periplasm), EC 3.6.3.27
   ATP [cytosol] + H2O [cytosol] + Phosphate [periplasm] → ADP [cytosol] + H+ [cytosol] + 2 Phosphate [cytosol]
   Genes: CLOINNGCF_964248195_06310
   Rhea 24440, 24441; MetaNetX MNXR102870

14. Selenatenate transport via ABC system (periplasm)
   ATP [cytosol] + H2O [cytosol] + Selenate [periplasm] → ADP [cytosol] + H+ [cytosol] + Phosphate [cytosol] + Selenate [cytosol]
   Genes: CLOINNGCF_964248195_03905 or CLOINNGCF_964248195_11310 or CLOINNGCF_964248195_15645

15. Selenate reductase
   Menaquinol 8 + Selenate → H2O + Menaquinone 8 + Selenite  (cytosol)
   Genes: CLOINNGCF_964248195_03325
   Rhea 34939, 34940; MetaNetX MNXR104323

16. Selenate transport via proton symport (periplasm)
   2 H+ [periplasm] + Selenate [periplasm] → 2 H+ [cytosol] + Selenate [cytosol]
   Genes: CLOINNGCF_964248195_15645
   MetaNetX MNXR104328

17. Cobalt (Co+2) ABC transporter (periplasm)
   ATP [cytosol] + Co2+ [cytosol] + H2O [cytosol] → ADP [cytosol] + Co2+ [periplasm] + H+ [cytosol] + Phosphate [cytosol]
   Genes: CLOINNGCF_964248195_04895
   Rhea 32779, 32780; MetaNetX MNXR96819

18. Cobalt transport in via permease (no H+)
   Co2+ [periplasm] → Co2+ [cytosol]
   Genes: CLOINNGCF_964248195_12585
   Rhea 28578, 28579; MetaNetX MNXR96821

19. Cobalt II transport via ABC system periplasm I
   ATP [cytosol] + Co2+ [periplasm] + H2O [cytosol] → ADP [cytosol] + Co2+ [cytosol] + H+ [cytosol] + Phosphate [cytosol]
   Genes: CLOINNGCF_964248195_04895
   Rhea 32779, 32780; MetaNetX MNXR96862

20. Potassium ABC transporter (periplasm), EC 3.6.3.10, 3.6.3.12
   ATP [cytosol] + H2O [cytosol] + Potassium [periplasm] → ADP [cytosol] + H+ [cytosol] + Potassium [cytosol] + Phosphate [cytosol]
   Genes: CLOINNGCF_964248195_07490 or CLOINNGCF_964248195_07535 or (CLOINNGCF_964248195_07485 and CLOINNGCF_964248195_07490)
   Rhea 16777, 16778; MetaNetX MNXR100657

21. Potassium transport out via proton antiport (periplasm)
   H+ [periplasm] + Potassium [cytosol] → H+ [cytosol] + Potassium [periplasm]
   Genes: CLOINNGCF_964248195_16375
   Rhea 29467, 29468; MetaNetX MNXR100939

22. Zinc (Zn+2) ABC transporter, efflux (periplasm), EC 3.6.3.5
   ATP [cytosol] + H2O [cytosol] + Zinc [cytosol] → ADP [cytosol] + H+ [cytosol] + Phosphate [cytosol] + Zinc [periplasm]
   Genes: CLOINNGCF_964248195_17580
   Rhea 20621, 20622; MetaNetX MNXR105277

23. Zinc transport in via permease (no H+)
   Zinc [periplasm] → Zinc [cytosol]
   Genes: CLOINNGCF_964248195_12585
   Rhea 29351, 29352; MetaNetX MNXR105280

24. Zinc (Zn+2) transport via ABC system (periplasm), EC 3.6.3.5
   ATP [cytosol] + H2O [cytosol] + Zinc [periplasm] → ADP [cytosol] + H+ [cytosol] + Phosphate [cytosol] + Zinc [cytosol]
   Genes: CLOINNGCF_964248195_04720 or CLOINNGCF_964248195_12455
   Rhea 29795, 29796; MetaNetX MNXR105281

Boundary reactions, extracellular space, both ways: Selenite.